One subsystem of AGORA2 Enterococcus faecium Aus0004, a genome-scale metabolic model of Enterococcus faecium Aus0004, version 2.01: 4 reactions and 11 genes.

1. Retinol Dehydrogenase (All-Trans), EC 1.1.1.1, 1.1.1.105
   NAD+ + All-trans-Retinol ⇌ H+ + NADH + All-trans-Retinal  (cytosol)
   Genes: E6A31_RS07065 [WP_002321677.1] or E6A31_RS07060 [WP_002296645.1] or EFAU004_RS01175 or E6A31_RS00955 [WP_002294206.1] or WP_002287572.1 or WP_002340552.1 or E6A31_RS02965 [WP_002287048.1] or EFAU004_RS11515

2. Retinol Isomerase (11-Cis), EC 5.2.1.7
   All-trans-Retinol ⇌ 11-cis-retinol  (cytosol)
   Genes: tpiA [WP_002292815.1]

3. Long-Chain-Alcohol O-Fatty-Acyltransferase, EC 2.3.1.75, 2.3.1.76, 2.3.1.135
   Palmitoyl-CoA (n-C16:0CoA) + 11-cis-retinol ⇌ 11-Cis-Retinyl-Palmitate + CoA  (cytosol)
   Genes: EFAU004_RS03225 or pta [WP_002287068.1]

4. Acyl-CoA:retinol O-acyltransferase
   Acyl coenzyme A + All-trans-Retinol ⇌ Retinyl Ester + CoA + H+  (cytosol)
   Genes: pta [WP_002287068.1] or EFAU004_RS03225

Subsystem: Vitamin A metabolism